Reactions with no subsystem in Clostridium thermocellum (strain ATCC 27405 / DSM 1237) (part 1 of 4)
Subsystem of Path2Models BMID000000141509, a genome-scale metabolic model of Clostridium thermocellum (strain ATCC 27405 / DSM 1237). It holds 565 reactions and 345 genes.

1. hydrogen:ferredoxin oxidoreductase (MNXR56779_i), EC 1.12.7.2, 1.12.99.-
   2 H(+) + reduced ferredoxin ⇌ oxidized ferredoxin + H2  (intracellular)
   Genes: Cthe_3003 or CTHE_RS15750 [Cthe_3020] or CTHE_RS15755 [Cthe_3021] or CTHE_RS15760 [Cthe_3022] or CTHE_RS15765 [Cthe_3023] or CTHE_RS15770 [Cthe_3024] or MetaCyc_GIW8_358_MONOMER or MetaCyc_GIW8_447_MONOMER or MetaCyc_GIW8_3133_MONOMER or MetaCyc_GIW8_3134_MONOMER or MetaCyc_GIW8_3135_MONOMER or MetaCyc_GIW8_3115_MONOMER

2. RXN-14040
   2 reduced ferredoxin + NADP(+) + H(+) ⇌ 2 oxidized ferredoxin + NADPH  (intracellular)
   Genes: MetaCyc_GIW8_389_MONOMER

3. Ferredoxin:NADP+ oxidoreductase (MNXR2293_i), EC 1.18.1.2
   H(+) + 2 reduced ferredoxin + NADP(+) ⇌ 2 oxidized ferredoxin + NADPH  (intracellular)

4. MNXR61480_i, EC 1.2.7.3
   CO(2) + 2 reduced ferredoxin + succinyl-CoA ⇌ CoA + 2 oxidized ferredoxin + 2-oxoglutarate  (intracellular)
   Genes: MetaCyc_GIW8_893_MONOMER or MetaCyc_GIW8_896_MONOMER

5. 2-Oxoglutarate dehydrogenase complex (MNXR595_i), EC 1.2.1.52, 1.2.4.2, 1.8.1.4, 2.3.1.61
   CoA + 2-oxoglutarate + NAD(+) ⇌ NADH(2-) + CO(2) + succinyl-CoA(5-)  (intracellular)
   Genes: CTHE_RS04470 [Cthe_0864] or CTHE_RS04475 [Cthe_0865] or CTHE_RS04480 [Cthe_0866] or CTHE_RS04485 [Cthe_0867]

6. pyruvate:NAD+ 2-oxidoreductase (CoA-acetylating) (MNXR4132_i), EC 1.2.1.-, 1.2.1.51, 1.2.4.1, 1.8.1.4, 2.3.1.12
   CoA + pyruvate + NAD(+) ⇌ NADH(2-) + CO(2) + acetyl-CoA(4-)  (intracellular)
   Genes: pflB [Cthe_0505] or CTHE_RS12460 [Cthe_2390] or CTHE_RS12465 [Cthe_2391] or porA [Cthe_2392] or CTHE_RS12475 [Cthe_2393] or CTHE_RS14565 [Cthe_2794] or CTHE_RS14570 [Cthe_2795] or CTHE_RS14575 [Cthe_2796]

7. Tetrahydrosarcinapterin + Acetyl-CoA <=> 5-Methyl-H4SPT + CoA + CO (R10219_i), EC 2.3.1.-
   5,6,7,8-tetrahydrosarcinapterin + acetyl-CoA(4-) ⇌ 5-methyltetrahydrosarcinapterin(4-) + CoA + carbon monoxide(1+)  (intracellular)
   Genes: CTHE_RS01035 [Cthe_0199] or cooS [Cthe_2801]

8. Acyl-CoA:beta-D-galactoside 6-acetyltransferase (MNXR35737_i), EC 2.3.1.18
   CoA + 6-O-acetyl-beta-D-galactoside ⇌ acetyl-CoA(4-) + a beta-D-galactoside  (intracellular)
   Genes: MetaCyc_GIW8_2789_MONOMER

9. MNXR24111_i, EC 2.3.1.12
   CoA + a [pyruvate dehydrogenase E2 protein] N6-S-acetyldihydrolipoyl-L-lysine ⇌ a [pyruvate dehydrogenase E2 protein] N6-dihydrolipoyl-L-lysine + acetyl-CoA(4-)  (intracellular)

10. MNXR24110_i, EC 1.8.1.4
   H(+) + NADH(2-) + a [pyruvate dehydrogenase E2 protein] N6-lipoyl-L-lysine ⇌ a [pyruvate dehydrogenase E2 protein] N6-dihydrolipoyl-L-lysine + NAD(+)  (intracellular)

11. 2-Propyn-1-al:NAD+ oxidoreductase (MNXR15207_i), EC 1.2.1.3
   H2O + prop-2-ynal + NAD(+) ⇌ 2 H(+) + NADH(2-) + propynoate  (intracellular)
   Genes: CTHE_RS11640 [Cthe_2238]

12. RXN-13158.c (MNXR5662_i), EC 1.1.1.85
   NAD(+) + (2R,3S)-3-isopropylmalate(2-) ⇌ NADH(2-) + CO(2) + 4-methyl-2-oxopentanoate  (intracellular)
   Genes: leuB [Cthe_2209] or MetaCyc_GIW8_2276_MONOMER

13. 2-oxoglutarate:[dihydrolipoyllysine-residue succinyltransferase]-lipoyllysine 2-oxidoreductase (decarboxylating, acceptor-succinylating) (MNXR48458_i), EC 1.2.4.2
   2 H(+) + 2-oxoglutarate + Enzyme N6-(lipoyl)lysine ⇌ CO(2) + [Dihydrolipoyllysine-residue succinyltransferase] S-succinyldihydrolipoyllysine  (intracellular)
   Genes: CTHE_RS04470 [Cthe_0864] or CTHE_RS04475 [Cthe_0865] or CTHE_RS04480 [Cthe_0866] or CTHE_RS04485 [Cthe_0867]

14. MNXR36778_i, EC 2.3.1.179
   a 3-oxo-cis-vaccenoyl-[acp] + CO(2) + holo-[acyl-carrier protein] ⇌ a palmitoleoyl-[acp] + a malonyl-[acp]  (intracellular)

15. MNXR37888_i, EC 3.1.2.14
   H2O + a palmitoleoyl-[acp] ⇌ H(+) + holo-[acyl-carrier protein] + palmitoleate  (intracellular)

16. MNXR37890_i, EC 3.1.2.14
   H(+) + cis-vaccenate + holo-[acyl-carrier protein] ⇌ a cis-vaccenoyl-[acp] + H2O  (intracellular)

17. MNXR23894_i
   H(+) + a cis-vaccen-2-enoyl-[acp] + NADPH ⇌ a cis-vaccenoyl-[acp] + NADP(+)  (intracellular)

18. MNXR64031_i, EC 1.1.1.100
   H(+) + a cis,cis-delta13,25-3-oxo-C44:2-[acp] + NADPH ⇌ a cis,cis-delta13,25-3-hydroxyC44:2-[acp] + NADP(+)  (intracellular)
   Genes: MetaCyc_GIW8_967_MONOMER

19. MNXR64012_i, EC 1.1.1.100
   H(+) + a cis-delta19-3-oxo-C38:1-[acp] + NADPH ⇌ a cis-delta19-3-hydroxyC38:1-[acp] + NADP(+)  (intracellular)

20. MNXR64043_i, EC 1.1.1.100
   H(+) + a cis-delta21-3-oxo-C40:1-[acp] + NADPH ⇌ a cis-delta21-3-hydroxyC40:1-[acp] + NADP(+)  (intracellular)

21. MNXR23882_i, EC 1.1.1.100
   H(+) + NADPH + a 3-oxo-palmitoyl-[acp] ⇌ an (R)-3-hydroxypalmitoyl-[acp] + NADP(+)  (intracellular)

22. MNXR20008_i, EC 4.2.1.59
   H2O + a trans hexadecenoyl-[acp] ⇌ an (R)-3-hydroxypalmitoyl-[acp]  (intracellular)

23. MNXR64021_i, EC 1.1.1.100
   H(+) + a cis-delta11-3-oxo-C30:1-[acp] + NADPH ⇌ a cis-delta11-3-hydroxyC30:1-[acp] + NADP(+)  (intracellular)

24. MNXR64035_i, EC 1.1.1.100
   H(+) + a cis-delta9-3-oxo-C28:1-[acp] + NADPH ⇌ a cis-delta9-3-hydroxyC28:1-[acp] + NADP(+)  (intracellular)

25. MNXR64079_i, EC 1.1.1.100
   H(+) + a cis,cis-delta17,29-3-oxo-C48:2-[acp] + NADPH ⇌ a cis,cis-delta17,29-3-hydroxyC48:2-[acp] + NADP(+)  (intracellular)
   Genes: MetaCyc_GIW8_967_MONOMER

26. primary_alcohol:NADP+ oxidoreductase (MNXR14636_i), EC 1.1.1.2, 1.1.1.71
   H(+) + aldehyde + NADPH ⇌ NADP(+) + a primary alcohol  (intracellular)
   Genes: MetaCyc_GIW8_440_MONOMER

27. alcohol:azurin oxidoreductase (MNXR37389_i), EC 1.1.9.1
   a primary alcohol + an oxidized azurin ⇌ aldehyde + a reduced azurin  (intracellular)
   Genes: MetaCyc_GIW8_440_MONOMER

28. MNXR37386_i, EC 1.1.2.7
   2 an oxidized cytochrome cL + a primary alcohol ⇌ 2 a reduced cytochrome cL + aldehyde  (intracellular)
   Genes: MetaCyc_GIW8_440_MONOMER

29. MNXR37387_i, EC 1.1.2.8
   a primary alcohol + 2 an oxidized cytochrome c550 ⇌ aldehyde + 2 a reduced cytochrome c550  (intracellular)
   Genes: MetaCyc_GIW8_440_MONOMER

30. aldehyde:NADP+ oxidoreductase (MNXR7114_i), EC 1.2.1.4, 1.2.1.5
   H2O + aldehyde + NADP(+) ⇌ 2 H(+) + NADPH + fatty acid anion  (intracellular)
   Genes: MetaCyc_GIW8_2305_MONOMER

31. MNXR61872_i, EC 3.5.1.14
   H2O + an N-acylated aliphatic-L-amino acid ⇌ fatty acid anion + an aliphatic L-amino acid  (intracellular)
   Genes: MetaCyc_GIW8_2133_MONOMER

32. MNXR63417_i, EC 3.1.2.14
   H2O + acyl-[acyl-carrier protein] ⇌ fatty acid anion + holo-[acyl-carrier protein]  (intracellular)
   Genes: MetaCyc_GIW8_3185_MONOMER

33. MNXR63775_i, EC 3.1.2.14
   H2O + a stearoyl-[acp] ⇌ H(+) + stearate + holo-[acyl-carrier protein]  (intracellular)

34. MNXR37931_i
   a cis-Δ3-decenoyl-[acp] + a malonyl-[acp] ⇌ a 3-oxo-cis-Δ5-dodecenoyl-[acp] + CO(2) + holo-[acyl-carrier protein]  (intracellular)

35. MNXR24130_i, EC 1.1.1.100
   H(+) + a 3-oxo-cis-Δ5-dodecenoyl-[acp] + NADPH ⇌ a 3R-hydroxy cis Δ5-dodecenoyl-[acp] + NADP(+)  (intracellular)
   Genes: MetaCyc_GIW8_967_MONOMER

36. MNXR24131_i, EC 4.2.1.59
   a trans-Δ3-cis-Δ5-dodecenoyl-[acp] + H2O ⇌ a 3R-hydroxy cis Δ5-dodecenoyl-[acp]  (intracellular)

37. MNXR20967_i, EC 1.3.1.10
   H(+) + a trans-Δ3-cis-Δ7-tetradecenoyl-[acp] + NADPH ⇌ a cis-Δ7-tetradecenoyl-[acp] + NADP(+)  (intracellular)

38. MNXR37316_i, EC 2.3.1.41
   a 3-oxo-cis-Δ9-hexadecenoyl-[acp] + CO(2) + holo-[acyl-carrier protein] ⇌ a cis-Δ7-tetradecenoyl-[acp] + a malonyl-[acp]  (intracellular)
   Genes: MetaCyc_GIW8_137_MONOMER

39. MNXR62388_i, EC 2.3.1.180
   a 3-oxo-glutaryl-[acp] methyl ester + CoA + CO(2) ⇌ a malonyl-[acp] + malonyl-CoA methyl ester  (intracellular)

40. MNXR37790_i
   a 3-oxo-petroslinoyl-[acp] + CO(2) + holo-[acyl-carrier protein] ⇌ a Δ4-hexadecenoyl-[acp] + a malonyl-[acp]  (intracellular)

41. MNXR37413_i, EC 2.3.1.41
   a 3-oxo-pimelyl-[acp] methyl ester + CO(2) + holo-[acyl-carrier protein] ⇌ a glutaryl-[acp] methyl ester + a malonyl-[acp]  (intracellular)
   Genes: MetaCyc_GIW8_132_MONOMER or MetaCyc_GIW8_134_MONOMER or MetaCyc_GIW8_965_MONOMER or MetaCyc_GIW8_969_MONOMER

42. MNXR64084_i, EC 2.3.1.41
   a cis-delta15-C34:1-[acp] + a malonyl-[acp] ⇌ a cis-delta17-3-oxo-C36:1-[acp] + CO(2) + holo-[acyl-carrier protein]  (intracellular)
   Genes: MetaCyc_GIW8_132_MONOMER or MetaCyc_GIW8_134_MONOMER or MetaCyc_GIW8_965_MONOMER or MetaCyc_GIW8_969_MONOMER

43. MNXR64086_i, EC 1.1.1.100
   H(+) + a cis-delta17-3-oxo-C36:1-[acp] + NADPH ⇌ a cis-delta17-3-hydroxyC36:1-[acp] + NADP(+)  (intracellular)

44. MNXR20971_i, EC 1.3.1.10
   H(+) + a trans-Δ3-cis-Δ9-hexadecenoyl-[acp] + NADPH ⇌ NADP(+) + a palmitoleoyl-[acp]  (intracellular)

45. MNXR20356_i, EC 1.18.1.2
   H(+) + an oxidized flavodoxin + NADPH ⇌ a reduced flavodoxin + NADP(+)  (intracellular)
   Genes: MetaCyc_GIW8_389_MONOMER

46. MNXR24365_i
   H2O + dATP + an oxidized flavodoxin ⇌ ATP + a reduced flavodoxin  (intracellular)

47. MNXR24363_i
   H2O + dCTP(3-) + an oxidized flavodoxin ⇌ a reduced flavodoxin + CTP(3-)  (intracellular)

48. MNXR24364_i
   H2O + an oxidized flavodoxin + dUTP(3-) ⇌ UTP (3-) + a reduced flavodoxin  (intracellular)

49. MNXR49917_i, EC 1.97.1.4
   S-adenosyl-L-methionine + a reduced flavodoxin + a [formate C acetyltransferase]-glycine ⇌ a [formate C acetyltransferase]-glycin -2-yl radical + a flavodoxin semiquinone + 5'-deoxyadenosine + L-methionine zwitterion  (intracellular)
   Genes: MetaCyc_GIW8_521_MONOMER

50. MNXR49040_i, EC 2.8.1.6
   H(+) + biotin + 2 5'-deoxyadenosine + 2 L-methionine zwitterion + an unsulfurated sulfur acceptor ⇌ dethiobiotin(1-) + 2 S-adenosyl-L-methionine + S-sulfanyl-[acceptor]  (intracellular)
   Genes: MetaCyc_GIW8_19_MONOMER or MetaCyc_GIW8_1895_MONOMER

51. MNXR49618_i
   an L-cysteine desulfurase + S-sulfanyl-[acceptor] ⇌ an [L-cysteine desulfurase]-S-sulfanyl-L-cysteine + a sulfur acceptor  (intracellular)
   Genes: MetaCyc_GIW8_678_MONOMER

52. MNXR24160_i, EC 2.8.1.7
   L-cysteine zwitterion + an L-cysteine desulfurase ⇌ L-alanine zwitterion + an [L-cysteine desulfurase]-S-sulfanyl-L-cysteine  (intracellular)
   Genes: MetaCyc_GIW8_678_MONOMER

53. MNXR22265_i
   AMP + an L-cysteine desulfurase + a thiocarboxy-adenylated-[ThiS-Protein] ⇌ an [L-cysteine desulfurase]-S-sulfanyl-L-cysteine + a carboxy-adenylated-[ThiS sulfur-carrier protein]  (intracellular)

54. MNXR24016_i
   a ThiI sulfur-carrier protein + AMP + a thiocarboxy-adenylated-[ThiS-Protein] ⇌ a [ThiI sulfur-carrier protein]-S-sulfanylcysteine + a carboxy-adenylated-[ThiS sulfur-carrier protein]  (intracellular)

55. MNXR49832_i, EC 2.8.1.7
   L-cysteine zwitterion + a [ThiI sulfur-carrier protein]-L-cysteine ⇌ a [ThiI sulfur-carrier protein]-S-sulfanylcysteine + L-alanine zwitterion  (intracellular)
   Genes: MetaCyc_GIW8_678_MONOMER

56. MNXR62633_i, EC 2.8.1.7
   H(+) + L-cysteine zwitterion + a sulfur acceptor ⇌ L-alanine zwitterion + S-sulfanyl-[acceptor]  (intracellular)
   Genes: MetaCyc_GIW8_678_MONOMER

57. MNXR24017_i, EC 2.7.7.73
   diphosphate(3-) + a carboxy-adenylated-[ThiS sulfur-carrier protein] ⇌ a ThiS sulfur-carrier protein + ATP  (intracellular)

58. MNXR24802_i, EC 2.8.1.10
   2-iminoacetate + 1-deoxy-D-xylulose 5-phosphate(2-) + a thiocarboxy-adenylated-[ThiS-Protein] ⇌ a ThiS sulfur-carrier protein + 2 H2O + (R,Z)- 2-(2-carboxy-4-methylthiazol-5(2H)-ylidene)ethyl phosphate  (intracellular)
   Genes: MetaCyc_GIW8_617_MONOMER

59. MNXR62641_i, EC 2.5.1.3
   2 H(+) + 2-Methyl-4-amino-5-hydroxymethylpyrimidine diphosphate + (R,Z)- 2-(2-carboxy-4-methylthiazol-5(2H)-ylidene)ethyl phosphate ⇌ diphosphate(3-) + CO(2) + thiamine(1+) monophosphate(2-)  (intracellular)
   Genes: MetaCyc_GIW8_620_MONOMER

60. 4-(phosphonooxy)threonine:NAD oxidoreductase (MNXR16307_i), EC 1.1.1.262
   NADH(2-) + 3-ammonio-2-oxopropyl phosphate(1-) + CO(2) ⇌ 4-(phosphonooxy)-L-threonine + NAD(+)  (intracellular)
   Genes: MetaCyc_GIW8_961_MONOMER

61. L-Histidinol:NAD+ oxidoreductase (MNXR2968_i), EC 1.1.1.23
   3 H(+) + 2 NADH(2-) + L-histidine zwitterion ⇌ L-histidinol(1+) + H2O + 2 NAD(+)  (intracellular)
   Genes: hisD [Cthe_2882] or MetaCyc_GIW8_2989_MONOMER

62. MNXR22890_i, EC 1.1.1.1
   H(+) + NADH(2-) + isobutyraldehyde ⇌ isobutanol + NAD(+)  (intracellular)
   Genes: MetaCyc_GIW8_440_MONOMER

63. MNXR22908_i, EC 1.1.1.1
   H(+) + NADH(2-) + 2-methylbutanal ⇌ 2-methylbutan-1-ol + NAD(+)  (intracellular)
   Genes: MetaCyc_GIW8_440_MONOMER

64. MNXR21032_i, EC 1.1.1.1
   H(+) + NADH(2-) + (5-hydroxyindol-3-yl)acetaldehyde ⇌ NAD(+) + 5-hydroxytryptophol  (intracellular)
   Genes: MetaCyc_GIW8_440_MONOMER

65. MNXR22664_i
   H(+) + NADH(2-) + dipicolinate ⇌ NAD(+) + (S)-2,3-dihydrodipicolinate  (intracellular)
   Genes: MetaCyc_GIW8_437_MONOMER or MetaCyc_GIW8_438_MONOMER

66. MNXR26379_i, EC 1.17.1.4
   2 H(+) + NADH(2-) + urate ⇌ 9H-xanthine + H2O + NAD(+)  (intracellular)

67. NADH:acceptor oxidoreductase (MNXR56309_i), EC 1.6.99.3, 1.6.99.5
   H(+) + NADH(2-) + an oxidized electron acceptor ⇌ AH2 + NAD(+)  (intracellular)
   Genes: MetaCyc_GIW8_354_MONOMER or MetaCyc_GIW8_357_MONOMER or MetaCyc_GIW8_446_MONOMER or MetaCyc_GIW8_3136_MONOMER

68. ammonia:acceptor oxidoreductase (MNXR56715_i), EC 1.7.99.1
   AH2 + hydroxylamine ⇌ NH4(+) + H2O + an oxidized electron acceptor  (intracellular)
   Genes: MetaCyc_GIW8_35_MONOMER

69. MNXR58298_i, EC 1.2.99.2
   H2O + carbon monoxide + an oxidized electron acceptor ⇌ CO(2) + AH2  (intracellular)
   Genes: MetaCyc_GIW8_2903_MONOMER

70. MNXR62055_i, EC 1.14.-.-
   H2O + 3-demethylubiquinol-8 + an oxidized electron acceptor ⇌ 5-methoxy-2-methyl-3-octaprenylhydroquinone + AH2 + dioxygen  (intracellular)

71. MNXR36762_i, EC 2.1.1.201
   H(+) + 5-methoxy-2-methyl-3-octaprenylhydroquinone + S-adenosyl-L-homocysteine ⇌ S-adenosyl-L-methionine + 6-methoxy-2-octaprenylhydroquinone  (intracellular)

72. MNXR36761_i, EC 1.14.13.-
   H2O + NADP(+) + 6-methoxy-2-octaprenylhydroquinone ⇌ H(+) + 2-methoxy-6-(all-trans-octaprenyl)phenol + dioxygen + NADPH  (intracellular)

73. MNXR20684_i
   H(+) + 2 H2O + hydrogen peroxide + quinolinate(2-) + phosphate ⇌ dioxygen + L-aspartate(1-) + glycerone phosphate  (intracellular)
   Genes: MetaCyc_GIW8_2427_MONOMER

74. MNXR20784_i, EC 6.3.4.5
   H(+) + canavaninosuccinate + diphosphate(3-) + AMP ⇌ O-ureidohomoserine + ATP + L-aspartate(1-)  (intracellular)
   Genes: MetaCyc_GIW8_182_MONOMER

75. MNXR62985_i, EC 6.3.2.29
   ATP + L-aspartate(1-) + cyanophycin primer ⇌ ADP + phosphate + cyanophycin primer-L-aspartate  (intracellular)
   Genes: MetaCyc_GIW8_2271_MONOMER

76. MNXR62986_i, EC 6.3.2.30
   ATP + L-argininium(1+) + cyanophycin primer-L-aspartate ⇌ ADP + cyanophycin macromolecule + phosphate  (intracellular)
   Genes: MetaCyc_GIW8_2271_MONOMER

77. MNXR61758_i, EC 3.4.15.6
   H2O + cyanophycin macromolecule ⇌ beta-L-aspartyl-L-arginine  (intracellular)
   Genes: MetaCyc_GIW8_2272_MONOMER

78. MNXR61844_i, EC 6.3.2.30
   ADP + cyanophycin macromolecule + phosphate ⇌ [cyanophycin]-L-aspartate + ATP + L-argininium(1+)  (intracellular)
   Genes: MetaCyc_GIW8_2271_MONOMER

79. MNXR61843_i, EC 6.3.2.29
   ATP + L-aspartate(1-) + cyanophycin macromolecule ⇌ [cyanophycin]-L-aspartate + ADP + phosphate  (intracellular)
   Genes: MetaCyc_GIW8_2271_MONOMER

80. MNXR21689_i
   fluoroacetaldehyde + glycerone phosphate ⇌ 5-fluoro-5-deoxy-d-ribulose-1-phosphate  (intracellular)

81. MNXR21688_i, EC 5.3.1.-
   5-fluoro-5-deoxy-D-ribose-1-phosphate ⇌ 5-fluoro-5-deoxy-d-ribulose-1-phosphate  (intracellular)
   Genes: MetaCyc_GIW8_640_MONOMER

82. superoxide:superoxide oxidoreductase (MNXR4893_i), EC 1.15.1.1
   2 H(+) + 2 superoxide ⇌ hydrogen peroxide + dioxygen  (intracellular)
   Genes: MetaCyc_GIW8_3120_MONOMER

83. MNXR26753_i, EC 1.10.3.9
   2 plastoquinol-9 + dioxygen ⇌ 2 plastoquinone-9 + 2 H2O + 4 hnu  (intracellular)

84. Plastoquinol:oxidized-plastocyanin oxidoreductase (MNXR60778_i), EC 1.10.9.1, 1.10.99.1
   2 H(+) + plastoquinol-9 + 2 an oxidized plastocyanin ⇌ 4 H(+) + plastoquinone-9 + 2 a reduced plastocyanin  (intracellular)

85. MNXR62581_i, EC 1.6.5.2
   H(+) + plastoquinone-9 + NADPH ⇌ plastoquinol-9 + NADP(+)  (intracellular)

86. MNXR24381_i, EC 1.3.1.-
   a (1'-hydroxy-3',5'-dioxo-2'-(3''-oxobutanoyl)cyclohexyl)-3,5-dioxohexanethioate-[PKS-acp] + NADPH ⇌ a (1',5'-dihydroxy-3'-oxo-2'-(3''-oxobutanoyl)cyclohexyl)-3,5-dioxohexanethioate-[PKS-acp] + NADP(+)  (intracellular)
   Genes: MetaCyc_GIW8_154_MONOMER or MetaCyc_GIW8_243_MONOMER or MetaCyc_GIW8_291_MONOMER

87. MNXR24132_i, EC 1.3.1.10
   H(+) + a trans-Δ3-cis-Δ5-dodecenoyl-[acp] + NADPH ⇌ a cis-Δ5-dodecenoyl-[acp] + NADP(+)  (intracellular)

88. MNXR37315_i, EC 2.3.1.41
   a 3-oxo-cis-Δ7-tetradecenoyl-[acp] + CO(2) + holo-[acyl-carrier protein] ⇌ a cis-Δ5-dodecenoyl-[acp] + a malonyl-[acp]  (intracellular)
   Genes: MetaCyc_GIW8_137_MONOMER or MetaCyc_GIW8_132_MONOMER or MetaCyc_GIW8_134_MONOMER or MetaCyc_GIW8_965_MONOMER or MetaCyc_GIW8_969_MONOMER

89. MNXR64009_i, EC 2.3.1.41
   a cis-delta17-C36:1-[acp] + a malonyl-[acp] ⇌ a cis-delta19-3-oxo-C38:1-[acp] + CO(2) + holo-[acyl-carrier protein]  (intracellular)
   Genes: MetaCyc_GIW8_132_MONOMER or MetaCyc_GIW8_134_MONOMER or MetaCyc_GIW8_965_MONOMER or MetaCyc_GIW8_969_MONOMER

90. MNXR37889_i, EC 3.1.2.14
   petroselinate + holo-[acyl-carrier protein] ⇌ a petroselinoyl-[acp] + H2O  (intracellular)

91. MNXR63780_i
   phosphate + acyl-[acyl-carrier protein] ⇌ acyl monophosphate + holo-[acyl-carrier protein]  (intracellular)

92. MNXR37894_i, EC 2.3.1.-
   1-acyl-sn-glycerol 3-phosphate + phosphate ⇌ acyl monophosphate + sn-glycerol 3-phosphate(2-)  (intracellular)
   Genes: MetaCyc_GIW8_1059_MONOMER

93. MNXR63856_i
   sn-glycerol 1-phosphate(2-) + a diacylglycerol prolipoprotein ⇌ a prolipoprotein + sn-glycerol 3-phosphate(2-)  (intracellular)
   Genes: MetaCyc_GIW8_1018_MONOMER

94. MNXR61799_i, EC 3.4.23.36
   a prolipoprotein + H2O ⇌ a cleaved lipoprotein signal peptide + lipoprotein  (intracellular)
   Genes: MetaCyc_GIW8_943_MONOMER

95. MNXR63889_i
   H(+) + ADP + 3-(3-sn-phosphatidyl)-sn-glycerol 1-phosphate ⇌ ATP + sn-glycerol 3-phosphate(2-)  (intracellular)
   Genes: MetaCyc_GIW8_3292_MONOMER

96. MNXR36854_i, EC 3.1.2.14
   H2O + an oleoyl-[acp] ⇌ oleate + holo-[acyl-carrier protein]  (intracellular)

97. MNXR64020_i, EC 2.3.1.41
   a cis-delta11-3-oxo-C30:1-[acp] + CO(2) + holo-[acyl-carrier protein] ⇌ a cis-delta9-C28:1-[acp] + a malonyl-[acp]  (intracellular)
   Genes: MetaCyc_GIW8_132_MONOMER or MetaCyc_GIW8_134_MONOMER or MetaCyc_GIW8_965_MONOMER or MetaCyc_GIW8_969_MONOMER

98. MNXR64045_i, EC 2.3.1.41
   a cis-delta5-C24:1-[acp] + a malonyl-[acp] ⇌ a cis-delta7-3-oxo-C26:1-[acp] + CO(2) + holo-[acyl-carrier protein]  (intracellular)
   Genes: MetaCyc_GIW8_132_MONOMER or MetaCyc_GIW8_134_MONOMER or MetaCyc_GIW8_965_MONOMER or MetaCyc_GIW8_969_MONOMER

99. MNXR64052_i, EC 1.1.1.100
   H(+) + a cis-delta7-3-oxo-C26:1-[acp] + NADPH ⇌ a cis-delta7-3-hydroxyC26:1-[acp] + NADP(+)  (intracellular)

100. MNXR20331_i, EC 1.3.1.10
   H(+) + a trans-2-enoyl-[acyl-carrier protein] + NADPH ⇌ NADP(+) + a 2,3,4-saturated fatty acyl-[acp]  (intracellular)

101. MNXR36837_i, EC 2.3.1.41
   CO(2) + a 3-oxoacyl-[acp] + holo-[acyl-carrier protein] ⇌ a 2,3,4-saturated fatty acyl-[acp] + a malonyl-[acp]  (intracellular)
   Genes: MetaCyc_GIW8_132_MONOMER or MetaCyc_GIW8_134_MONOMER or MetaCyc_GIW8_965_MONOMER or MetaCyc_GIW8_969_MONOMER

102. MNXR63931_i, EC 2.3.1.51
   a 1,2-diacylglycerol-3-phosphate + holo-[acyl-carrier protein] ⇌ 1-acyl-sn-glycerol 3-phosphate + a 2,3,4-saturated fatty acyl-[acp]  (intracellular)

103. acyl-ACP:1-acyl-sn-glycerol-3-phosphate 2-O-acyltransferase (MNXR61131_i), EC 2.3.1.51
   a 1,2-diacylglycerol-3-phosphate + holo-[acyl-carrier protein] ⇌ 1-acyl-sn-glycerol 3-phosphate + acyl-[acyl-carrier protein]  (intracellular)
   Genes: MetaCyc_GIW8_740_MONOMER

104. MNXR61508_i, EC 2.3.1.41
   CO(2) + a 3-oxoacyl-[acp] + holo-[acyl-carrier protein] ⇌ a malonyl-[acp] + acyl-[acyl-carrier protein]  (intracellular)
   Genes: MetaCyc_GIW8_137_MONOMER or MetaCyc_GIW8_132_MONOMER or MetaCyc_GIW8_134_MONOMER or MetaCyc_GIW8_965_MONOMER or MetaCyc_GIW8_969_MONOMER

105. MNXR37885_i, EC 2.3.1.41
   CO(2) + a 3-oxo-palmitoyl-[acp] + holo-[acyl-carrier protein] ⇌ a myristoyl-[acp] + a malonyl-[acp]  (intracellular)
   Genes: MetaCyc_GIW8_132_MONOMER or MetaCyc_GIW8_134_MONOMER or MetaCyc_GIW8_965_MONOMER or MetaCyc_GIW8_969_MONOMER

106. MNXR63797_i, EC 2.3.1.41
   H(+) + a myristoyl-[acp] + malonyl-CoA ⇌ CoA + CO(2) + a 3-oxo-palmitoyl-[acp]  (intracellular)
   Genes: MetaCyc_GIW8_137_MONOMER or MetaCyc_GIW8_132_MONOMER or MetaCyc_GIW8_134_MONOMER or MetaCyc_GIW8_965_MONOMER or MetaCyc_GIW8_969_MONOMER

107. MNXR24112_i, EC 1.2.4.1
   H(+) + pyruvate + a [pyruvate dehydrogenase E2 protein] N6-lipoyl-L-lysine ⇌ CO(2) + a [pyruvate dehydrogenase E2 protein] N6-S-acetyldihydrolipoyl-L-lysine  (intracellular)

108. MNXR62612_i
   Thiamine diphosphate + a [pyruvate dehydrogenase E2 protein] N6-S-acetyldihydrolipoyl-L-lysine ⇌ a [pyruvate dehydrogenase E2 protein] N6-lipoyl-L-lysine + 2-Hydroxyethyl-ThPP  (intracellular)

109. 2-Acetolactate pyruvate-lyase (carboxylating) (MNXR56370_i), EC 2.2.1.6
   pyruvate + 2-Hydroxyethyl-ThPP ⇌ H(+) + 2-acetyllactate + Thiamine diphosphate  (intracellular)
   Genes: ilvB [Cthe_2516] or ilvN [Cthe_2517] or ilvB [Cthe_2714]

110. MNXR63289_i
   H(+) + 2-acetyllactate + an oxidized electron acceptor ⇌ CO(2) + butane-2,3-dione + AH2  (intracellular)

111. MNXR57578_i, EC 4.1.99.19
   2 H(+) + 2-iminoacetate + 5'-deoxyadenosine + L-methionine zwitterion + 4-methylphenol + an oxidized electron acceptor ⇌ S-adenosyl-L-methionine + AH2 + L-tyrosine zwitterion  (intracellular)
   Genes: MetaCyc_GIW8_618_MONOMER

112. NADPH:acceptor oxidoreductase (MNXR56260_i), EC 1.6.99.1, 1.6.99.6
   H(+) + NADPH + an oxidized electron acceptor ⇌ AH2 + NADP(+)  (intracellular)
   Genes: MetaCyc_GIW8_1545_MONOMER

113. hydrogen:(acceptor) oxidoreductase (MNXR57817_i), EC 1.12.1.2, 1.12.2.1, 1.12.99.6
   AH2 ⇌ an oxidized electron acceptor + H2  (intracellular)

114. R09094 (MNXR55423_i)
   H(+) + formate ⇌ CO(2) + H2  (intracellular)

115. MNXR20389_i, EC 1.4.4.2
   glycine + a [glycine-cleavage complex H protein] N6-lipoyl-L-lysine ⇌ a [glycine-cleavage complex H protein] N6-aminomethyldihydrolipoyl-L-lysine + CO(2)  (intracellular)

116. MNXR20390_i, EC 2.1.2.10
   a [glycine-cleavage complex H protein] N6-aminomethyldihydrolipoyl-L-lysine + (6S)-5,6,7,8-tetrahydrofolate ⇌ a [glycine-cleavage complex H protein] N6-dihydrolipoyl-L-lysine + NH4(+) + (6R)-5,10-methylenetetrahydrofolate  (intracellular)

117. MNXR23378_i, EC 1.8.1.4
   H(+) + NADH(2-) + a [glycine-cleavage complex H protein] N6-lipoyl-L-lysine ⇌ a [glycine-cleavage complex H protein] N6-dihydrolipoyl-L-lysine + NAD(+)  (intracellular)

118. MNXR62045_i, EC 1.6.5.3
   5 H(+) + NADH(2-) + L-glutamine residue ⇌ 4 H(+) + an ubiquinol + NAD(+)  (intracellular)
   Genes: MetaCyc_GIW8_445_MONOMER or MetaCyc_GIW8_3132_MONOMER

119. MNXR62271_i, EC 1.1.5.5
   ethanol + L-glutamine residue ⇌ an ubiquinol + acetaldehyde  (intracellular)
   Genes: MetaCyc_GIW8_440_MONOMER

120. MNXR61961_i, EC 1.1.5.2
   beta-D-glucose + L-glutamine residue ⇌ an ubiquinol + D-glucono-1,5-lactone  (intracellular)

121. MNXR63948_i, EC 1.3.5.2, 1.3.99.11
   (S)-dihydroorotate + L-glutamine residue ⇌ an ubiquinol + orotate  (intracellular)
   Genes: MetaCyc_GIW8_980_MONOMER

122. fluoroacetaldehyde:L-threonine aldehydetransferase (MNXR8202_i), EC 2.2.1.8
   4-fluoro-L-threonine zwitterion + acetaldehyde ⇌ L-threonine zwitterion + fluoroacetaldehyde  (intracellular)

123. fluoroacetaldehyde:NAD+ oxidoreductase (MNXR8037_i), EC 1.2.1.69
   H2O + fluoroacetaldehyde + NAD(+) ⇌ 2 H(+) + NADH(2-) + fluoroacetate  (intracellular)

124. MNXR20704_i, EC 1.2.1.3
   H2O + octanal + NAD(+) ⇌ 2 H(+) + NADH(2-) + octanoate  (intracellular)
   Genes: MetaCyc_GIW8_2305_MONOMER

125. MNXR9877_i, EC 3.6.1.18, 3.6.1.22, 3.6.1.9
   2 H(+) + AMP + NMNH ⇌ NADH(2-) + H2O  (intracellular)
   Genes: MetaCyc_GIW8_1572_MONOMER

126. MNXR22349_i
   NADH(2-) + H2O ⇌ (6R)-6beta-hydroxy-1,4,5,6-tetrahydronicotinamide adenine dinucleotide  (intracellular)

127. MNXR583_i, EC 1.1.1.-
   H(+) + NADH(2-) + 2-oxoglutarate ⇌ (R)-2-hydroxyglutarate + NAD(+)  (intracellular)

128. MNXR58194_i, EC 2.8.3.12
   3 H(+) + acetate + 2-Hydroxyglutaryl-CoA ⇌ 4 H(+) + acetyl-CoA(4-) + (R)-2-hydroxyglutarate  (intracellular)

129. MNXR55229_i
   3 H(+) + acetyl-CoA(4-) + 3-hydroxyadipyl-CoA ⇌ CoA + 2-[(1R,6S)-1,6-dihydroxycyclohexa-2,4-dien-1-yl]acetyl-coA + 2 H2O  (intracellular)
   Genes: MetaCyc_GIW8_1603_MONOMER

130. MNXR61851_i, EC 2.3.1.9
   CoA + acetoacetyl-CoA ⇌ 2 acetyl-CoA(4-)  (intracellular)

131. MNXR63950_i, EC 2.3.1.16, 2.3.1.n11
   CoA + 3-oxo-5,6-dehydrosuberyl-CoA ⇌ acetyl-CoA(4-) + 2,3-dehydroadipyl-CoA  (intracellular)

132. MNXR63951_i, EC 4.2.1.17
   H2O + 2,3-dehydroadipyl-CoA ⇌ 3-hydroxyadipyl-CoA  (intracellular)
   Genes: MetaCyc_GIW8_1603_MONOMER

133. MNXR63875_i, EC 6.4.1.2
   a biotinylated [BCCP dimer] + malonyl-CoA ⇌ a carboxylated-biotinylated [BCCP dimer] + acetyl-CoA(4-)  (intracellular)

134. MNXR20175_i, EC 6.3.4.14
   H(+) + a carboxylated-biotinylated [BCCP dimer] + ADP + phosphate ⇌ ATP + bicarbonate + a biotinylated [BCCP dimer]  (intracellular)

135. MNXR6776_i, EC 4.1.1.31
   oxaloacetate + phosphate ⇌ bicarbonate + phosphoenolpyruvate  (intracellular)

136. R07641 (MNXR1067_i), EC 6.3.4.16, 6.3.5.5
   2 H(+) + carbamoyl phosphate(2-) + 2 ADP + phosphate ⇌ NH4(+) + 2 ATP + bicarbonate  (intracellular)
   Genes: MetaCyc_GIW8_983_MONOMER or MetaCyc_GIW8_1928_MONOMER or MetaCyc_GIW8_1929_MONOMER or MetaCyc_GIW8_982_MONOMER

137. MNXR62331_i, EC 1.2.1.27
   H(+) + NADH(2-) + bicarbonate + propanoyl-CoA ⇌ CoA + H2O + NAD(+) + (S)-methylmalonate semialdehyde  (intracellular)

138. RXN-14056
   (R)-methylmalonate-semialdehyde ⇌ (S)-methylmalonate semialdehyde  (intracellular)

139. RXN-13872
   NAD(+) ⇌ cyclic ADP-ribose: C15H20N5O13P2 + nicotinamide  (intracellular)

140. RXN-13873
   cyclic ADP-ribose: C15H20N5O13P2 + H2O ⇌ ADP-D-ribose + H(+)  (intracellular)

141. MNXR61938_i, EC 6.5.1.2
   DNA + NAD(+) + (deoxynucleotides)(m) ⇌ AMP + beta-nicotinamide D-ribonucleotide + (deoxynucleotides)(m)  (intracellular)
   Genes: MetaCyc_GIW8_1072_MONOMER

142. RXN66-479
   phytenal: C20H38O + NAD(+) + H2O ⇌ phytenate: C20H37O2 + NADH(2-) + 2 H(+)  (intracellular)

143. MNXR22348_i
   NADH(2-) + H2O ⇌ (6S)-6beta-hydroxy-1,4,5,6-tetrahydronicotinamide adenine dinucleotide  (intracellular)